A KEGG organism pathway
Organism: Methylophaga nitratireducenticrescens (Prokaryotes > Bacteria > other Gammaproteobacteria > Methylophaga) (part 5 of 6)
The steps and any description are KEGG's general ones. This genome's genes are matched to them by orthology.

## Further reactions
UDP-alpha-D-galactose <=> UDP-glucose. UDP-glucose <=> UDP-alpha-D-galactose (R00291, EC 5.1.3.2). Catalysed by UDP-glucose 4-epimerase: Q7A_1089, galE (Q7A_1397), Q7A_1414.
1-Acyl-sn-glycerol 3-phosphate <=> Phosphatidate. Phosphatidate + CoA <=> 1-Acyl-sn-glycerol 3-phosphate + Acyl-CoA (R02241, EC 2.3.1.51). Catalysed by 1-acyl-sn-glycerol-3-phosphate acyltransferase: Q7A_2438, Q7A_610.
(S)-1-Pyrroline-5-carboxylate <=> L-Proline. L-Proline + NAD+ <=> (S)-1-Pyrroline-5-carboxylate + NADH + H+ (R01248, EC 1.5.1.2). Catalysed by pyrroline-5-carboxylate reductase: Q7A_688.
Prephenate <=> Phenylpyruvate. Prephenate <=> Phenylpyruvate + H2O + CO2 (R01373, EC 4.2.1.51). Catalysed by chorismate mutase / prephenate dehydratase: pheA.
Phenylpyruvate <=> L-Phenylalanine. L-Phenylalanine + 2-Oxoglutarate <=> Phenylpyruvate + L-Glutamate (R00694, EC 2.6.1.1, 2.6.1.9). Catalysed by aspartate aminotransferase: Q7A_1460; histidinol-phosphate aminotransferase: Q7A_1330, Q7A_681.
Succinate semialdehyde <=> Succinate. Succinate semialdehyde + NAD+ + H2O <=> Succinate + NADH + H+ (R00713, EC 1.2.1.16). Catalysed by succinate-semialdehyde dehydrogenase / glutarate-semialdehyde dehydrogenase: Q7A_1189.
Succinate semialdehyde <=> Succinate. Succinate semialdehyde + NADP+ + H2O <=> Succinate + NADPH + H+ (R00714, EC 1.2.1.16, 1.2.1.79). Catalysed by succinate-semialdehyde dehydrogenase / glutarate-semialdehyde dehydrogenase: Q7A_1189.
L-Arogenate <=> L-Phenylalanine. L-Arogenate <=> L-Phenylalanine + H2O + CO2 (R00691, EC 4.2.1.51). Catalysed by chorismate mutase / prephenate dehydratase: pheA.
Nitrate <=> Nitrite. Nitrate + Hydroquinone <=> Nitrite + Quinone + H2O (R09497, EC 1.7.5.1). Catalysed by nitrate reductase / nitrite oxidoreductase, alpha subunit: Q7A_446, Q7A_484; nitrate reductase / nitrite oxidoreductase, beta subunit: narH; nitrate reductase gamma subunit: narI.
Methanol <=> Formaldehyde. Methanol + 2 Ferricytochrome cL <=> Formaldehyde + 2 Ferrocytochrome cL + 2 H+ (R01146, EC 1.1.2.10, 1.1.2.7). Catalysed by methanol dehydrogenase (cytochrome c) subunit 1: Q7A_537; methanol dehydrogenase (cytochrome c) subunit 2: Q7A_534; lanthanide-dependent methanol dehydrogenase: Q7A_1457, Q7A_1973, Q7A_622, Q7A_864.
Hexadecanoic acid <=> Palmitoyl-CoA. ATP + Hexadecanoic acid + CoA <=> AMP + Palmitoyl-CoA + Diphosphate (R01280, EC 6.2.1.3). Catalysed by long-chain-fatty-acid---CoA ligase: Q7A_1984, Q7A_2190.
Ubiquinone + NADH + H+ => Ubiquinol + NAD+. Ubiquinone + NADH + H+ + 4 H+ <=> Ubiquinol + NAD+ + 4 H+ (R11945, EC 7.1.1.2). Catalysed by NADH-quinone oxidoreductase subunit A: Q7A_2882; NADH-quinone oxidoreductase subunit B: Q7A_2881; NADH-quinone oxidoreductase subunit C: Q7A_2880; NADH-quinone oxidoreductase subunit D: Q7A_2879; NADH-quinone oxidoreductase subunit E: Q7A_2878; NADH-quinone oxidoreductase subunit F: Q7A_2877; NADH-quinone oxidoreductase subunit G: Q7A_2876; NADH-quinone oxidoreductase subunit H: Q7A_2875; NADH-quinone oxidoreductase subunit I: Q7A_2874; NADH-quinone oxidoreductase subunit J: Q7A_2873; NADH-quinone oxidoreductase subunit K: Q7A_2872; NADH-quinone oxidoreductase subunit L: Q7A_2871; NADH-quinone oxidoreductase subunit M: Q7A_2870; NADH-quinone oxidoreductase subunit N: Q7A_2869.
D-Ribose 5-phosphate <=> 5-Phospho-alpha-D-ribose 1-diphosphate. ATP + D-Ribose 5-phosphate <=> AMP + 5-Phospho-alpha-D-ribose 1-diphosphate (R01049, EC 2.7.6.1). Catalysed by ribose-phosphate pyrophosphokinase: Q7A_505.
Thiosulfate <=> Sulfate. Thiosulfate + 5 H2O + 8 Ferricytochrome c <=> 2 Sulfate + 8 Ferrocytochrome c + 10 H+ (R10151). Catalysed by sulfur-oxidizing protein SoxY: Q7A_619, Q7A_858; sulfur-oxidizing protein SoxZ: soxZ (Q7A_859).
D-Ribose 5-phosphate + D-Glyceraldehyde 3-phosphate + L-Glutamine <=> Pyridoxal phosphate. D-Ribose 5-phosphate + D-Glyceraldehyde 3-phosphate + L-Glutamine <=> Pyridoxal phosphate + L-Glutamate + 3 H2O + Orthophosphate (R10089, EC 4.3.3.6). Catalysed by pyridoxal 5'-phosphate synthase pdxS subunit: Q7A_468; pyridoxal 5'-phosphate synthase pdxT subunit: Q7A_469.
Hydrogen sulfide <=> Sulfur. Hydrogen sulfide + 2 Ferricytochrome c <=> Sulfur + 2 Ferrocytochrome c + 2 H+ (R09499, EC 1.8.2.3). Catalysed by sulfide dehydrogenase [flavocytochrome c] flavoprotein chain: Q7A_2824; cytochrome subunit of sulfide dehydrogenase: Q7A_2849.
2-Oxoadipate <=> Glutaryl-CoA. 2-Oxoadipate + CoA + NAD+ <=> Glutaryl-CoA + CO2 + NADH + H+ (R01933, EC 1.2.1.-). Catalysed by dihydrolipoyl dehydrogenase: lpdA.
Malonyl-[acyl-carrier protein] + Hexadecanoyl-[acp] <=> 3-Oxostearoyl-[acp]. Hexadecanoyl-[acp] + Malonyl-[acyl-carrier protein] <=> 3-Oxostearoyl-[acp] + Acyl-carrier protein + CO2 (R07762, EC 2.3.1.179, 2.3.1.41). Catalysed by 3-oxoacyl-[acyl-carrier-protein] synthase I: Q7A_1151; 3-oxoacyl-[acyl-carrier-protein] synthase II: fabF.
3-Oxostearoyl-[acp] <=> (3R)-3-Hydroxyoctadecanoyl-[acyl-carrier protein]. 3-Oxostearoyl-[acp] + NADPH + H+ <=> (3R)-3-Hydroxyoctadecanoyl-[acyl-carrier protein] + NADP+ (R07763, EC 1.1.1.100). Catalysed by 3-oxoacyl-[acyl-carrier protein] reductase: fabG.
(3R)-3-Hydroxyoctadecanoyl-[acyl-carrier protein] <=> (2E)-Octadecenoyl-[acp]. (3R)-3-Hydroxyoctadecanoyl-[acyl-carrier protein] <=> (2E)-Octadecenoyl-[acp] + H2O (R07764, EC 2.3.1.-, 4.2.1.-). Catalysed by 3-hydroxyacyl-[acyl-carrier-protein] dehydratase: fabZ.
(2E)-Octadecenoyl-[acp] <=> Octadecanoyl-[acyl-carrier protein]. (2E)-Octadecenoyl-[acp] + NADH + H+ <=> Octadecanoyl-[acyl-carrier protein] + NAD+ (R07765, EC 1.3.1.9). Catalysed by enoyl-[acyl-carrier protein] reductase I: Q7A_2205.
CoA <=> Acyl-carrier protein. CoA + Apo-[acyl-carrier protein] <=> Adenosine 3',5'-bisphosphate + Acyl-carrier protein (R01625, EC 2.7.8.7). Catalysed by holo-[acyl-carrier protein] synthase: Q7A_1383.
Pantetheine 4'-phosphate <=> Dephospho-CoA. Dephospho-CoA + H2O <=> Pantetheine 4'-phosphate + AMP (R03036, EC 3.6.1.9). Catalysed by nucleoside triphosphate diphosphatase: Q7A_1889.
2,5-Dichloro-4-oxohex-2-enedioate <=> 2,5-Dichloro-carboxymethylenebut-2-en-4-olide. 2,5-Dichloro-carboxymethylenebut-2-en-4-olide + H2O <=> 2,5-Dichloro-4-oxohex-2-enedioate (R06835, EC 3.1.1.45). Catalysed by carboxymethylenebutenolidase: Q7A_1792.
L-Glutamate <=> L-Glutamine. L-Glutamine + H2O <=> L-Glutamate + Ammonia (R00256, EC 6.3.5.5). Catalysed by carbamoyl-phosphate synthase large subunit: carB; carbamoyl-phosphate synthase small subunit: Q7A_2902.
2-Oxoglutarate <=> L-Glutamate. 2 L-Glutamate + NADP+ <=> L-Glutamine + 2-Oxoglutarate + NADPH + H+ (R00114, EC 1.4.1.13). Catalysed by glutamate synthase (NADPH) large chain: Q7A_240; glutamate synthase (NADPH) small chain: Q7A_239.
(4R)-4-Hydroxy-2-oxoglutarate <=> L-erythro-4-Hydroxyglutamate. L-erythro-4-Hydroxyglutamate + 2-Oxoglutarate <=> (4R)-4-Hydroxy-2-oxoglutarate + L-Glutamate (R05052, EC 2.6.1.1). Catalysed by aspartate aminotransferase: Q7A_1460.
(4R)-4-Hydroxy-2-oxoglutarate <=> L-erythro-4-Hydroxyglutamate. D-Aspartate + (4R)-4-Hydroxy-2-oxoglutarate <=> Oxaloacetate + L-erythro-4-Hydroxyglutamate (R05053, EC 2.6.1.21). Catalysed by D-alanine transaminase: dat (Q7A_2828).
Acetate <=> Acetyl adenylate. ATP + Acetate <=> Diphosphate + Acetyl adenylate (R00316, EC 6.2.1.1). Catalysed by acetyl-CoA synthetase: acs.
Acetyl adenylate <=> Acetyl-CoA. Acetyl adenylate + CoA <=> AMP + Acetyl-CoA (R00236, EC 6.2.1.1). Catalysed by acetyl-CoA synthetase: acs.
Acetaldehyde <=> Acetate. Acetaldehyde + NADP+ + H2O <=> Acetate + NADPH + H+ (R00711, EC 1.2.1.-). Catalysed by aldehyde dehydrogenase: Q7A_1892.
Acetyl phosphate <=> Acetate. Acetyl phosphate + H2O <=> Acetate + Orthophosphate (R00317, EC 3.6.1.7). Catalysed by acylphosphatase: Q7A_770.
Pyruvate <=> Acetyl-CoA. Pyruvate + CoA + NAD+ <=> Acetyl-CoA + CO2 + NADH + H+ (R00209, EC 1.2.1.104). Catalysed by pyruvate dehydrogenase E1 component: aceE (Q7A_2085); dihydrolipoyl dehydrogenase: lpdA; pyruvate dehydrogenase E2 component (dihydrolipoyllysine-residue acetyltransferase): aceF (Q7A_2084).
Pyruvate <=> (R)-Lactate. (R)-Lactate + NAD+ <=> Pyruvate + NADH + H+ (R00704, EC 1.1.1.28). Catalysed by D-lactate dehydrogenase: Q7A_2055.
Pyruvate <=> L-Cysteine. L-Cysteine + H2O <=> Hydrogen sulfide + Pyruvate + Ammonia (R00782, EC 4.4.1.13). Catalysed by cysteine-S-conjugate beta-lyase: Q7A_889.
L-Cystine <=> Thiocysteine. L-Cystine + H2O <=> Pyruvate + Ammonia + Thiocysteine (R02408, EC 4.4.1.13). Catalysed by cysteine-S-conjugate beta-lyase: Q7A_889.
L-Cysteate <=> 3-Sulfopyruvate. L-Cysteate + 2-Oxoglutarate <=> 3-Sulfopyruvate + L-Glutamate (R02433, EC 2.6.1.1). Catalysed by aspartate aminotransferase: Q7A_1460.
Pyruvate <=> D-Alanine. D-Alanine + 2-Oxoglutarate <=> Pyruvate + D-Glutamate (R01148, EC 2.6.1.21). Catalysed by D-alanine transaminase: dat.
D-Alanine <=> D-Alanyl-D-alanine. ATP + 2 D-Alanine <=> ADP + Orthophosphate + D-Alanyl-D-alanine (R01150, EC 6.3.2.4). Catalysed by D-alanine-D-alanine ligase: Q7A_1019.
Pyruvate <=> D-Alanine. D-Amino acid + Pyruvate <=> 2-Oxo acid + D-Alanine (R01344, EC 2.6.1.21). Catalysed by D-alanine transaminase: dat.
3-Sulfinylpyruvate <=> 3-Sulfino-L-alanine. 3-Sulfino-L-alanine + 2-Oxoglutarate <=> 3-Sulfinylpyruvate + L-Glutamate (R02619, EC 2.6.1.1). Catalysed by aspartate aminotransferase: Q7A_1460.
L-Cysteine + [Enzyme]-cysteine <=> [Enzyme]-S-sulfanylcysteine. [Enzyme]-cysteine + L-Cysteine <=> [Enzyme]-S-sulfanylcysteine + L-Alanine (R07460, EC 2.8.1.7). Catalysed by cysteine desulfurase: Q7A_1500.
Mercaptopyruvate <=> L-Cysteine. L-Cysteine + 2-Oxoglutarate <=> Mercaptopyruvate + Glutamate (R00896, EC 2.6.1.1). Catalysed by aspartate aminotransferase: Q7A_1460.
Oxaloacetate <=> L-Aspartate. L-Aspartate + H2O + Oxygen <=> Oxaloacetate + Ammonia + Hydrogen peroxide (R00357, EC 1.4.3.16). Catalysed by L-aspartate oxidase: Q7A_1365.
Oxaloacetate <=> Pyruvate. Oxaloacetate + 2 Sodium cation <=> Pyruvate + CO2 + 2 Sodium cation (R12212, EC 7.2.4.2). Catalysed by oxaloacetate decarboxylase (Na+ extruding) subunit alpha: oadA (Q7A_2131); oxaloacetate decarboxylase (Na+ extruding) subunit gamma: Q7A_2130; carboxybiotin decarboxylase: Q7A_2132.
2-Oxoglutarate <=> Succinyl-CoA. 2-Oxoglutarate + CoA + NAD+ <=> Succinyl-CoA + CO2 + NADH + H+ (R08549, EC 1.2.1.105). Catalysed by dihydrolipoyl dehydrogenase: lpdA.
5'-Methylthioadenosine <=> 5'-S-Methyl-5'-thioinosine. 5'-Methylthioadenosine + H2O <=> 5'-S-Methyl-5'-thioinosine + Ammonia (R09660, EC 3.5.4.31). Catalysed by 5-methylthioadenosine/S-adenosylhomocysteine deaminase: Q7A_955.
5'-S-Methyl-5'-thioinosine <=> S-Methyl-5-thio-D-ribose 1-phosphate. 5'-S-Methyl-5'-thioinosine + Orthophosphate <=> Hypoxanthine + S-Methyl-5-thio-D-ribose 1-phosphate (R09668, EC 2.4.2.44). Catalysed by 5'-methylthioinosine phosphorylase: Q7A_1240.
(S)-3-Hydroxyisobutyrate <=> (S)-Methylmalonate semialdehyde. (S)-3-Hydroxyisobutyrate + NAD+ <=> (S)-Methylmalonate semialdehyde + NADH + H+ (R05066, EC 1.1.1.31). Catalysed by 3-hydroxyisobutyrate dehydrogenase: Q7A_2279.
(9Z,12Z,15Z)-Octadecatrienoic acid <=> Phosphatidylcholine. Phosphatidylcholine + H2O <=> 1-Acyl-sn-glycero-3-phosphocholine + (9Z,12Z,15Z)-Octadecatrienoic acid (R07859, EC 3.1.1.4). Catalysed by phospholipase A1/A2: Q7A_509.
Phosphatidylcholine <=> Phosphatidate. Phosphatidylcholine + H2O <=> Phosphatidate + Choline (R01310, EC 3.1.4.4). Catalysed by phospholipase D1/2: Q7A_425.
(9Z,12Z,15Z)-Octadecatrienoic acid <=> Phosphatidylcholine. Phosphatidylcholine + H2O <=> 2-Acyl-sn-glycero-3-phosphocholine + (9Z,12Z,15Z)-Octadecatrienoic acid (R07860, EC 3.1.1.32). Catalysed by phospholipase A1/A2: Q7A_509.
Phenylpyruvate <=> 2-Hydroxy-3-phenylpropenoate (R01378, EC 5.3.2.1). Catalysed by phenylpyruvate tautomerase: Q7A_2253.
D-Phenylalanine <=> Phenylpyruvate. D-Phenylalanine + 2-Oxoglutarate <=> Phenylpyruvate + D-Glutamate (R01582, EC 2.6.1.21). Catalysed by D-alanine transaminase: dat.
3-(4-Hydroxyphenyl)pyruvate <=> 2-Hydroxy-3-(4-hydroxyphenyl)propenoate (R03342, EC 5.3.2.1). Catalysed by phenylpyruvate tautomerase: Q7A_2253.
Itaconate <=> Itaconyl-CoA. ATP + Itaconate + CoA <=> ADP + Orthophosphate + Itaconyl-CoA (R02404, EC 6.2.1.5). Catalysed by succinyl-CoA synthetase alpha subunit: Q7A_1352; succinyl-CoA synthetase beta subunit: Q7A_1351.
D-Ribulose 5-phosphate <=> D-Ribulose. ATP + D-Ribulose <=> ADP + D-Ribulose 5-phosphate (R01526, EC 2.7.1.47). Catalysed by D-ribulokinase: Q7A_1902.
GTP <=> GMP. GTP + H2O <=> GMP + Diphosphate (R00426, EC 3.6.1.9). Catalysed by nucleoside triphosphate diphosphatase: Q7A_1889.
GTP <=> Guanosine 3'-diphosphate 5'-triphosphate. ATP + GTP <=> AMP + Guanosine 3'-diphosphate 5'-triphosphate (R00429, EC 2.7.6.5). Catalysed by GTP diphosphokinase / guanosine-3',5'-bis(diphosphate) 3'-diphosphatase: Q7A_3037.
Guanosine 3'-diphosphate 5'-triphosphate <=> Guanosine 3',5'-bis(diphosphate). Guanosine 3'-diphosphate 5'-triphosphate + H2O <=> Guanosine 3',5'-bis(diphosphate) + Orthophosphate (R03409, EC 3.6.1.11, 3.6.1.40). Catalysed by exopolyphosphatase / guanosine-5'-triphosphate,3'-diphosphate pyrophosphatase: ppx (Q7A_115).
Guanosine 3',5'-bis(diphosphate) <=> GDP. Guanosine 3',5'-bis(diphosphate) + H2O <=> GDP + Diphosphate (R00336, EC 3.1.7.2). Catalysed by GTP diphosphokinase / guanosine-3',5'-bis(diphosphate) 3'-diphosphatase: Q7A_3037.
Guanine <=> GMP. GMP + Diphosphate <=> Guanine + 5-Phospho-alpha-D-ribose 1-diphosphate (R01229, EC 2.4.2.8). Catalysed by hypoxanthine phosphoribosyltransferase: Q7A_1239.
Xanthine <=> Xanthosine 5'-phosphate. Xanthosine 5'-phosphate + Diphosphate <=> Xanthine + 5-Phospho-alpha-D-ribose 1-diphosphate (R02142, EC 2.4.2.8). Catalysed by hypoxanthine phosphoribosyltransferase: Q7A_1239.
Xanthosine 5'-phosphate <=> Xanthosine. Xanthosine 5'-phosphate + H2O <=> Xanthosine + Orthophosphate (R02719, EC 3.1.3.5). Catalysed by 5'-nucleotidase: Q7A_2029; 5'/3'-nucleotidase: Q7A_904.
Xanthosine <=> Xanthine. Xanthosine + Orthophosphate <=> Xanthine + alpha-D-Ribose 1-phosphate (R02297, EC 2.4.2.1). Catalysed by purine/pyrimidine-nucleoside phosphorylase: Q7A_2708.
dGTP <=> dGMP. dGTP + H2O <=> dGMP + Diphosphate (R01855, EC 3.6.1.-). Catalysed by XTP/dITP diphosphohydrolase: rdgB (Q7A_3059).
Deoxyguanosine <=> dGMP. dGMP + H2O <=> Deoxyguanosine + Orthophosphate (R01968, EC 3.1.3.5). Catalysed by 5'-nucleotidase: Q7A_2029; 5'/3'-nucleotidase: Q7A_904.
GTP <=> dGTP. GTP + Formate <=> dGTP + CO2 + H2O (R11633, EC 1.1.98.6). Catalysed by ribonucleoside-triphosphate reductase (formate): Q7A_465.
Dihydrofolate <=> Folate. Dihydrofolate + NAD+ <=> Folate + NADH + H+ (R02235, EC 1.5.1.3). Catalysed by dihydrofolate reductase: Q7A_293.
Folate <=> Tetrahydrofolate. Tetrahydrofolate + 2 NAD+ <=> Folate + 2 NADH + 2 H+ (R00937, EC 1.5.1.3). Catalysed by dihydrofolate reductase: Q7A_293.
Tetrahydrofolate <=> 10-Formyltetrahydrofolate. 10-Formyltetrahydrofolate + H2O <=> Formate + Tetrahydrofolate (R00944, EC 3.5.1.10). Catalysed by formyltetrahydrofolate deformylase: purU (Q7A_1155).
Tetrahydrofolate <=> 10-Formyltetrahydrofolate. L-Methionyl-tRNA + 10-Formyltetrahydrofolate <=> Tetrahydrofolate + N-Formylmethionyl-tRNA (R03940, EC 2.1.2.9). Catalysed by methionyl-tRNA formyltransferase: Q7A_251.
Tetrahydrofolate <=> 5,10-Methenyltetrahydrofolate. 5'-Phosphoribosylglycinamide + 5,10-Methenyltetrahydrofolate + H2O <=> 5'-Phosphoribosyl-N-formylglycinamide + Tetrahydrofolate (R04326, EC 2.1.2.2). Catalysed by phosphoribosylglycinamide formyltransferase 1: Q7A_2064.
Folate <=> Tetrahydrofolate. Tetrahydrofolate + 2 NADP+ <=> Folate + 2 NADPH + 2 H+ (R00940, EC 1.5.1.3). Catalysed by dihydrofolate reductase: Q7A_293.
Dihydrofolate <=> Folate. Dihydrofolate + NADP+ <=> Folate + NADPH + H+ (R02236, EC 1.5.1.3). Catalysed by dihydrofolate reductase: Q7A_293.
P1,P4-Bis(5'-adenosyl)tetraphosphate <=> ADP. P1,P4-Bis(5'-adenosyl)tetraphosphate + H2O <=> 2 ADP (R00125, EC 3.6.1.41). Catalysed by bis(5'-nucleosyl)-tetraphosphatase (symmetrical): Q7A_976.
AMP <=> Adenine. AMP + H2O <=> Adenine + D-Ribose 5-phosphate (R00182, EC 3.2.2.4). Catalysed by pyrimidine/purine-5'-nucleotide nucleosidase: Q7A_599.
AMP <=> Adenosine. ATP + Adenosine <=> ADP + AMP (R00185, EC 2.7.1.20). Catalysed by adenosine kinase: Q7A_981.
Adenosine <=> Adenine. Adenosine + Orthophosphate <=> Adenine + alpha-D-Ribose 1-phosphate (R01561, EC 2.4.2.1). Catalysed by purine-nucleoside/S-methyl-5'-thioadenosine phosphorylase / adenosine deaminase: Q7A_2453; purine/pyrimidine-nucleoside phosphorylase: Q7A_2708.
AMP <=> Adenine. AMP + Diphosphate <=> Adenine + 5-Phospho-alpha-D-ribose 1-diphosphate (R00190, EC 2.4.2.7). Catalysed by adenine phosphoribosyltransferase: Q7A_2100.
ATP <=> AMP. ATP + H2O <=> AMP + Diphosphate (R00087, EC 3.6.1.9). Catalysed by nucleoside triphosphate diphosphatase: Q7A_1889.
dADP <=> dAMP. ATP + dAMP <=> ADP + dADP (R01547, EC 2.7.4.3). Catalysed by adenylate kinase: Q7A_2985.
dAMP <=> Deoxyadenosine. dAMP + H2O <=> Deoxyadenosine + Orthophosphate (R02088, EC 3.1.3.5). Catalysed by 5'-nucleotidase: Q7A_2029; 5'/3'-nucleotidase: Q7A_904.
ATP <=> dATP. ATP + Formate <=> dATP + CO2 + H2O (R11634, EC 1.1.98.6). Catalysed by ribonucleoside-triphosphate reductase (formate): Q7A_465.
Cob(I)yrinate a,c diamide <=> Adenosyl cobyrinate a,c diamide. Cob(I)yrinate a,c diamide + ATP <=> Adenosyl cobyrinate a,c diamide + Triphosphate (R05220, EC 2.5.1.17). Catalysed by cob(I)alamin adenosyltransferase: cobO.
1-(5'-Phosphoribosyl)-5-amino-4-imidazolecarboxamide <=> 5-Amino-4-imidazolecarboxyamide. 1-(5'-Phosphoribosyl)-5-amino-4-imidazolecarboxamide + Diphosphate <=> 5-Amino-4-imidazolecarboxyamide + 5-Phospho-alpha-D-ribose 1-diphosphate (R04378, EC 2.4.2.7). Catalysed by adenine phosphoribosyltransferase: Q7A_2100.
IMP <=> Hypoxanthine. IMP + Diphosphate <=> Hypoxanthine + 5-Phospho-alpha-D-ribose 1-diphosphate (R01132, EC 2.4.2.8). Catalysed by hypoxanthine phosphoribosyltransferase: Q7A_1239.
Dimethylallyl diphosphate <=> tRNA containing 6-isopentenyladenosine. Dimethylallyl diphosphate + tRNA adenine <=> Diphosphate + tRNA containing 6-isopentenyladenosine (R01122, EC 2.5.1.75). Catalysed by tRNA dimethylallyltransferase: Q7A_2287.
D-Fructose <=> D-Fructose 6-phosphate. ATP + D-Fructose <=> ADP + D-Fructose 6-phosphate (R00760, EC 2.7.1.4). Catalysed by fructokinase: Q7A_1566.
D-Fructose <=> D-Fructose 1-phosphate. ATP + D-Fructose <=> ADP + D-Fructose 1-phosphate (R00866, EC 2.7.1.3). Catalysed by ketohexokinase: Q7A_2986.
D-Fructose 1-phosphate <=> Glycerone phosphate. D-Fructose 1-phosphate <=> Glycerone phosphate + D-Glyceraldehyde (R02568, EC 4.1.2.13). Catalysed by fructose-bisphosphate aldolase, class II: Q7A_368, Q7A_566.
D-Mannose <=> D-Mannose 6-phosphate. Protein N(pi)-phospho-L-histidine + D-Mannose <=> Protein histidine + D-Mannose 6-phosphate (R02630, EC 2.7.1.191). Catalysed by mannose PTS system EIIA component: Q7A_2520.
beta-D-Glucose <=> beta-D-Glucose 6-phosphate. ATP + beta-D-Glucose <=> ADP + beta-D-Glucose 6-phosphate (R01600, EC 2.7.1.2). Catalysed by glucokinase: Q7A_2963.
CTP <=> CMP. CTP + H2O <=> CMP + Diphosphate (R00515, EC 3.6.1.9, 3.6.1.-). Catalysed by nucleoside triphosphate diphosphatase: Q7A_1889; nucleoside triphosphate pyrophosphatase: Q7A_1283.
CMP <=> Cytosine. CMP + H2O <=> Cytosine + D-Ribose 5-phosphate (R00510, EC 3.2.2.10). Catalysed by pyrimidine/purine-5'-nucleotide nucleosidase: Q7A_599.
CMP <=> Cytidine. CMP + H2O <=> Cytidine + Orthophosphate (R00511, EC 3.1.3.5). Catalysed by 5'-nucleotidase: Q7A_2029; 5'/3'-nucleotidase: Q7A_904.
Cytidine <=> Cytosine. Cytidine + Orthophosphate <=> Cytosine + alpha-D-Ribose 1-phosphate (R02296, EC 2.4.2.2). Catalysed by purine/pyrimidine-nucleoside phosphorylase: Q7A_2708.
CDP <=> CMP. ATP + CMP <=> ADP + CDP (R00512, EC 2.7.4.25). Catalysed by CMP/dCMP kinase: Q7A_1333.
dCTP <=> dUTP. dCTP + H2O <=> dUTP + Ammonia (R02325, EC 3.5.4.13). Catalysed by dCTP deaminase: Q7A_1608.
dUDP <=> dUMP. ATP + dUMP <=> ADP + dUDP (R02098, EC 2.7.4.9). Catalysed by dTMP kinase: Q7A_2009.
dUTP <=> UTP. UTP + Formate <=> dUTP + CO2 + H2O (R11635, EC 1.1.98.6). Catalysed by ribonucleoside-triphosphate reductase (formate): Q7A_465.
CTP <=> dCTP. CTP + Formate <=> dCTP + CO2 + H2O (R11636, EC 1.1.98.6). Catalysed by ribonucleoside-triphosphate reductase (formate): Q7A_465.
Glutaconyl-1-CoA <=> Crotonoyl-CoA. Glutaconyl-1-CoA <=> Crotonoyl-CoA + CO2 (R03028, EC 1.3.8.6, 7.2.4.5). Catalysed by carboxybiotin decarboxylase: Q7A_2132.
D-Lysine <=> 6-Amino-2-oxohexanoate. D-Lysine + 2-Oxo acid <=> 6-Amino-2-oxohexanoate + D-Amino acid (R02851, EC 2.6.1.21). Catalysed by D-alanine transaminase: dat.
L-Serine <=> 5,10-Methylenetetrahydromethanopterin. L-Serine + 5,6,7,8-Tetrahydromethanopterin <=> 5,10-Methylenetetrahydromethanopterin + Glycine + H2O (R09099, EC 2.1.2.1). Catalysed by glycine hydroxymethyltransferase: glyA.
N-Acetyl-D-glucosamine <=> N-Acetyl-alpha-D-glucosamine 1-phosphate. N-Acetyl-D-glucosamine + ATP <=> N-Acetyl-alpha-D-glucosamine 1-phosphate + ADP (R08968, EC 2.7.1.162, 2.7.1.-). Catalysed by N-acetylmuramate 1-kinase: Q7A_2035.
Chitobiose <=> N-Acetyl-D-glucosamine. Chitobiose + H2O <=> 2 N-Acetyl-D-glucosamine (R00022, EC 3.2.1.52). Catalysed by beta-N-acetylhexosaminidase: Q7A_1515.
Uroporphyrinogen I <=> Coproporphyrinogen I. Uroporphyrinogen I <=> Coproporphyrinogen I + 4 CO2 (R04972, EC 4.1.1.37). Catalysed by uroporphyrinogen decarboxylase: Q7A_238.
Hydroxyproline <=> L-1-Pyrroline-3-hydroxy-5-carboxylate. Hydroxyproline + NAD+ <=> L-1-Pyrroline-3-hydroxy-5-carboxylate + NADH + H+ (R03291, EC 1.5.1.2). Catalysed by pyrroline-5-carboxylate reductase: Q7A_688.
Hydroxyproline <=> L-1-Pyrroline-3-hydroxy-5-carboxylate. Hydroxyproline + NADP+ <=> L-1-Pyrroline-3-hydroxy-5-carboxylate + NADPH + H+ (R03293, EC 1.5.1.2). Catalysed by pyrroline-5-carboxylate reductase: Q7A_688.
alpha-D-Ribose 1-phosphate <=> D-Ribose 5-phosphate (R01057, EC 5.4.2.2). Catalysed by phosphoglucomutase: Q7A_2032; phosphomannomutase / phosphoglucomutase: Q7A_2418.
UMP <=> UTP. UTP + H2O <=> UMP + Diphosphate (R00662, EC 3.6.1.9, 3.6.1.-). Catalysed by nucleoside triphosphate diphosphatase: Q7A_1889; nucleoside triphosphate pyrophosphatase: Q7A_1283.
UMP <=> Uridine. UMP + H2O <=> Uridine + Orthophosphate (R00963, EC 3.1.3.5). Catalysed by 5'-nucleotidase: Q7A_2029; 5'/3'-nucleotidase: Q7A_904.
UMP <=> Uracil. UMP + Diphosphate <=> Uracil + 5-Phospho-alpha-D-ribose 1-diphosphate (R00966, EC 2.4.2.9). Catalysed by pyrimidine operon attenuation protein / uracil phosphoribosyltransferase: Q7A_259.
UMP <=> Uracil. UMP + H2O <=> Uracil + D-Ribose 5-phosphate (R12955, EC 3.2.2.10). Catalysed by pyrimidine/purine-5'-nucleotide nucleosidase: Q7A_599.
Thiamin diphosphate <=> Thiamin triphosphate. Thiamin diphosphate + ADP <=> Thiamin triphosphate + AMP (R11319, EC 2.7.4.3). Catalysed by adenylate kinase: Q7A_2985.
Inositol 1-phosphate <=> myo-Inositol. Inositol 1-phosphate + H2O <=> myo-Inositol + Orthophosphate (R01185, EC 3.1.3.25). Catalysed by myo-inositol-1(or 4)-monophosphatase: Q7A_1358, Q7A_2452.
1-Phosphatidyl-D-myo-inositol <=> Phosphatidyl-myo-inositol monomannoside. GDP-D-mannose + 1-Phosphatidyl-D-myo-inositol <=> GDP + Phosphatidyl-myo-inositol monomannoside (R12038, EC 2.4.1.345). Catalysed by phosphatidyl-myo-inositol alpha-mannosyltransferase: Q7A_1432.
Menaquinone <=> Menaquinol. Menaquinone + H+ + NADH <=> Menaquinol + NAD+ (R02964, EC 1.6.5.2). Catalysed by NAD(P)H dehydrogenase (quinone): wrbA (Q7A_1260).
2-Polyprenyl-6-methoxyphenol <=> 2-Polyprenyl-6-methoxy-1,4-benzoquinone. 2-Polyprenyl-6-methoxyphenol + Oxygen <=> 2-Polyprenyl-6-methoxy-1,4-benzoquinone + H2O (R08773, EC 1.14.13.-). Catalysed by 2-octaprenyl-6-methoxyphenol hydroxylase: Q7A_2916.
2-Polyprenyl-6-methoxy-1,4-benzoquinone <=> 2-Polyprenyl-3-methyl-6-methoxy-1,4-benzoquinone. 2-Polyprenyl-6-methoxy-1,4-benzoquinone + S-Adenosyl-L-methionine <=> 2-Polyprenyl-3-methyl-6-methoxy-1,4-benzoquinone + S-Adenosyl-L-homocysteine (R08774). Catalysed by demethylmenaquinone methyltransferase / 2-methoxy-6-polyprenyl-1,4-benzoquinol methylase: Q7A_2344.
2-Polyprenyl-3-methyl-6-methoxy-1,4-benzoquinone <=> 2-Polyprenyl-3-methyl-5-hydroxy-6-methoxy-1,4-benzoquinone. 2-Polyprenyl-3-methyl-6-methoxy-1,4-benzoquinone + Reduced acceptor + Oxygen <=> 2-Polyprenyl-3-methyl-5-hydroxy-6-methoxy-1,4-benzoquinone + Acceptor + H2O (R08775, EC 1.14.13.-). Catalysed by 3-demethoxyubiquinol 3-hydroxylase: Q7A_2576.
Links Ubiquinol and Ubiquinone. 2 Ubiquinol + Oxygen + 4 H+ <=> 2 Ubiquinone + 2 H2O + 4 H+ (R11325, EC 7.1.1.7). Catalysed by cytochrome bd ubiquinol oxidase subunit I: Q7A_1866; cytochrome bd ubiquinol oxidase subunit II: cydB (Q7A_1867).
Carboxynorspermidine <=> Norspermidine. Carboxynorspermidine <=> Norspermidine + CO2 (R09082, EC 4.1.1.96). Catalysed by carboxynorspermidine decarboxylase: nspC (Q7A_1602).
meso-2,6-Diaminoheptanedioate <=> UDP-N-acetylmuramoyl-L-alanyl-gamma-D-glutamyl-meso-2,6-diaminopimelate. ATP + UDP-N-acetylmuramoyl-L-alanyl-D-glutamate + meso-2,6-Diaminoheptanedioate <=> ADP + Orthophosphate + UDP-N-acetylmuramoyl-L-alanyl-gamma-D-glutamyl-meso-2,6-diaminopimelate (R02788, EC 6.3.2.13). Catalysed by UDP-N-acetylmuramoyl-L-alanyl-D-glutamate--2,6-diaminopimelate ligase: Q7A_1011.
UDP-N-acetylmuramoyl-L-alanyl-gamma-D-glutamyl-meso-2,6-diaminopimelate <=> UDP-N-acetylmuramoyl-L-alanyl-D-glutamyl-6-carboxy-L-lysyl-D-alanyl-D-alanine. ATP + UDP-N-acetylmuramoyl-L-alanyl-gamma-D-glutamyl-meso-2,6-diaminopimelate + D-Alanyl-D-alanine <=> ADP + Orthophosphate + UDP-N-acetylmuramoyl-L-alanyl-D-glutamyl-6-carboxy-L-lysyl-D-alanyl-D-alanine (R04617, EC 6.3.2.10). Catalysed by UDP-N-acetylmuramoyl-tripeptide--D-alanyl-D-alanine ligase: Q7A_1012.
UDP-N-acetylmuramoyl-L-alanyl-D-glutamyl-6-carboxy-L-lysyl-D-alanyl-D-alanine <=> Undecaprenyl-diphospho-N-acetylmuramoyl-L-alanyl-D-glutamyl-meso-2,6-diaminopimeloyl-D-alanyl-D-alanine. UDP-N-acetylmuramoyl-L-alanyl-D-glutamyl-6-carboxy-L-lysyl-D-alanyl-D-alanine + di-trans,poly-cis-Undecaprenyl phosphate <=> UMP + Undecaprenyl-diphospho-N-acetylmuramoyl-L-alanyl-D-glutamyl-meso-2,6-diaminopimeloyl-D-alanyl-D-alanine (R05630, EC 2.7.8.13). Catalysed by phospho-N-acetylmuramoyl-pentapeptide-transferase: Q7A_1013.
Undecaprenyl-diphospho-N-acetylmuramoyl-L-alanyl-D-glutamyl-meso-2,6-diaminopimeloyl-D-alanyl-D-alanine <=> Undecaprenyl-diphospho-N-acetylmuramoyl-(N-acetylglucosamine)-L-alanyl-D-glutamyl-meso-2,6-diaminopimeloyl-D-alanyl-D-alanine. Undecaprenyl-diphospho-N-acetylmuramoyl-L-alanyl-D-glutamyl-meso-2,6-diaminopimeloyl-D-alanyl-D-alanine + UDP-N-acetyl-alpha-D-glucosamine <=> Undecaprenyl-diphospho-N-acetylmuramoyl-(N-acetylglucosamine)-L-alanyl-D-glutamyl-meso-2,6-diaminopimeloyl-D-alanyl-D-alanine + UDP (R05032, EC 2.4.1.227). Catalysed by UDP-N-acetylglucosamine--N-acetylmuramyl-(pentapeptide) pyrophosphoryl-undecaprenol N-acetylglucosamine transferase: murG (Q7A_1016).
UDP-glucose <=> D-Glucose 1-phosphate. UDP-glucose + H2O <=> UMP + D-Glucose 1-phosphate (R00287, EC 3.6.1.9). Catalysed by nucleoside triphosphate diphosphatase: Q7A_1889.
Sucrose <=> D-Fructose. Sucrose + Amylose <=> D-Fructose + Amylose (R01823, EC 2.4.1.4). Catalysed by amylosucrase: Q7A_1567.
O-Succinyl-L-homoserine <=> L-Homocysteine. O-Succinyl-L-homoserine + Hydrogen sulfide <=> L-Homocysteine + Succinate (R01288, EC 2.5.1.-). Catalysed by O-succinylhomoserine sulfhydrylase: Q7A_2231.
3-Hydroxyanthranilate <=> Cinnavalininate. 2 3-Hydroxyanthranilate + 4 Oxygen <=> Cinnavalininate + 2 Superoxide + 2 Hydrogen peroxide + 2 H+ (R02670, EC 1.11.1.6). Catalysed by catalase: Q7A_171, Q7A_2589, Q7A_416.
Nicotinate D-ribonucleotide <=> Deamino-NAD+. Deamino-NAD+ + H2O <=> AMP + Nicotinate D-ribonucleotide (R03004, EC 3.6.1.9). Catalysed by nucleoside triphosphate diphosphatase: Q7A_1889.
Nicotinate D-ribonucleotide <=> Nicotinate D-ribonucleoside. Nicotinate D-ribonucleotide + H2O <=> Nicotinate D-ribonucleoside + Orthophosphate (R03346, EC 3.1.3.5). Catalysed by 5'-nucleotidase: Q7A_2029; 5'/3'-nucleotidase: Q7A_904.
NAD+ <=> NADP+. ATP + NAD+ <=> ADP + NADP+ (R00104, EC 2.7.1.23). Catalysed by NAD+ kinase: Q7A_2566.
dGDP <=> dGMP. ATP + dGMP <=> ADP + dGDP (R02090, EC 2.7.4.8). Catalysed by guanylate kinase: Q7A_3039.
dCDP <=> dCMP. ATP + dCMP <=> ADP + dCDP (R01665, EC 2.7.4.25). Catalysed by CMP/dCMP kinase: Q7A_1333.
L-Alanine <=> Pyruvate. L-Alanine + NAD+ + H2O <=> Pyruvate + Ammonia + NADH + H+ (R00396, EC 1.4.1.1). Catalysed by alanine dehydrogenase: ald (Q7A_1586).
L-Alanine <=> D-Alanine (R00401, EC 5.1.1.1). Catalysed by alanine racemase: alr (Q7A_993).
Formylmethanofuran <=> Formate. Formylmethanofuran + H2O <=> Formate + Methanofuran (R08060, EC 1.2.7.12). Catalysed by formylmethanofuran dehydrogenase subunit A: Q7A_1714, Q7A_286; formylmethanofuran dehydrogenase subunit B: Q7A_287; formylmethanofuran dehydrogenase subunit C: Q7A_284.
Formate <=> CO2. Formate + NAD+ <=> H+ + CO2 + NADH (R00519, EC 1.17.1.9). Catalysed by formate dehydrogenase major subunit: Q7A_805, Q7A_898, Q7A_903; formate dehydrogenase iron-sulfur subunit: Q7A_806, Q7A_899; formate dehydrogenase subunit delta: Q7A_803; formate dehydrogenase subunit gamma: Q7A_807, Q7A_901; formate dehydrogenase beta subunit: Q7A_902.
5,10-Methenyltetrahydromethanopterin <=> 5,10-Methylenetetrahydromethanopterin. 5,10-Methylenetetrahydromethanopterin + NADP+ <=> 5,10-Methenyltetrahydromethanopterin + NADPH (R08059, EC 1.5.1.-). Catalysed by methylenetetrahydrofolate/methylenetetrahydromethanopterin dehydrogenase (NADP+): Q7A_616; methylene-tetrahydromethanopterin dehydrogenase: Q7A_614.
D-Arginine <=> 5-Guanidino-2-oxopentanoate. D-Arginine + 2-Oxo acid <=> 5-Guanidino-2-oxopentanoate + D-Amino acid (R02924, EC 2.6.1.21). Catalysed by D-alanine transaminase: dat.
Indole <=> L-Tryptophan. L-Serine + Indole <=> L-Tryptophan + H2O (R00674, EC 4.2.1.20). Catalysed by tryptophan synthase alpha chain: Q7A_2193; tryptophan synthase beta chain: trpB.
O-Phospho-L-serine <=> L-Cysteine. O-Phospho-L-serine + Hydrogen sulfide <=> L-Cysteine + Orthophosphate (R07274, EC 2.5.1.47). Catalysed by cysteine synthase: cysK.

Name of this pathway: Metabolic pathways - Methylophaga nitratireducenticrescens
KEGG pathway mej01100
